Primary amine metabolism in Salmonella enterica subsp enterica serovar Enteritidis str CHS44
Subsystem of AGORA2 Salmonella enterica subsp enterica serovar Enteritidis str CHS44, a genome-scale metabolic model of Salmonella enterica subsp enterica serovar Enteritidis str CHS44, version 2.01. It holds 3 reactions and 3 genes.

1. Octopamine hydro-lyase (deaminating) (OPMNHL)
   p-Hydroxyphenylethanolamine <-> (4-hydroxyphenyl)acetaldehyde + Ammonium  (cytosol)
   Genes: SEECHS44_RS28155 or WP_001530644.1

2. NADH:trimethylamine-N-oxide oxidoreductase, irreversible (FTMAORi)
   Flavin adenine dinucleotide oxidized + Water + trimethylamine -> Flavin adenine dinucleotide reduced + proton + Trimethylamine N-oxide  (cytosol)
   Genes: SEECHS44_RS36835

3. NADH:trimethylamine-N-oxide oxidorductase, irreversible (NTMAORi)
   2 proton + Nicotinamide adenine dinucleotide - reduced + Trimethylamine N-oxide -> Water + Nicotinamide adenine dinucleotide + trimethylamine  (cytosol)
   Genes: SEECHS44_RS36835